1496.6009.PATRIC.KEGGprot.bhi (csbl/cdifficile_diet_interactions): Terpenoid backbone biosynthesis
Organism: an organism or community that the file does not name
12 reactions and 14 genes.
The model file names no subsystems; reactions are grouped by the subsystem or pathway that their identifiers have in BiGG, VMH, KEGG or MetaCyc, so a group may be only a fragment of its pathway.
Identifiers like cdf:CD630_21280 are KEGG genes, often of other species, which seem to stand in for this genome's matching genes.

1. (E)-4-hydroxy-3-methylbut-2-en-1-yl-diphosphate:oxidized ferredoxin, EC 1.17.7.1
   2-C-methyl-D-erythritol2-4-cyclodiphosphate + 2 H+ + 2 Reducedferredoxin <=> 1-Hydroxy-2-methyl-2-butenyl 4-diphosphate + H2O + 2 Oxidizedferredoxin  (cytosol)
   Genes: cdf:CD630_21280

2. (E)-4-hydroxy-3-methylbut-2-en-1-yl diphosphate reductase, EC 1.17.1.2
   NADH + H+ + 1-Hydroxy-2-methyl-2-butenyl 4-diphosphate => H2O + NAD + DMAPP  (cytosol)
   Genes: sth:STH1670 or tfr:BR63_04245 or cdf:CD630_18180

3. (2E,6E)-farnesyl diphosphate synthetase, EC 2.5.1.1
   DMAPP + Isopentenyldiphosphate => PPi + H+ + Geranyldiphosphate  (cytosol)
   Genes: cdf:CD630_12050

4. (2E,6E)-farnesyl diphosphate synthase, EC 2.5.1.10
   Geranyldiphosphate + Isopentenyldiphosphate => PPi + H+ + Farnesyldiphosphate  (cytosol)
   Genes: cdf:CD630_12050

5. Heppp Synthase, EC 2.5.1.30
   4 Isopentenyldiphosphate + Farnesyldiphosphate => all-trans-Heptaprenyl diphosphate + 4 PPi + 4 H+  (cytosol)
   Genes: sth:STH903 or cdf:CD630_32720

6. Trans,Trans-Farnesyl-Diphosphate:Isopentenyl-Diphosphate Farnesyltranstransferase, EC 2.5.1.29
   Isopentenyldiphosphate + Farnesyldiphosphate => Geranylgeranyl diphosphate + PPi + H+  (cytosol)
   Genes: cdf:CD630_12050

7. Isopentenylpyrophosphate Isomerase, EC 5.3.3.2
   Isopentenyldiphosphate <=> DMAPP  (cytosol)
   Genes: mcol:MCOLE_v1c04920

8. (E)-4-hydroxy-3-methylbut-2-en-1-yl diphosphate reductase, EC 1.17.1.2
   NADPH + H+ + 1-Hydroxy-2-methyl-2-butenyl 4-diphosphate => H2O + NADP + Isopentenyldiphosphate  (cytosol)
   Genes: sth:STH1670 or tfr:BR63_04245 or cdf:CD630_18180

9. Di-Trans,Poly-Cis-Decaprenyl-Diphosphate:Isopentenyl-Diphosphate, EC 2.5.1.31
   trans,trans,cis-Geranylgeranyl diphosphate + 7 Isopentenyldiphosphate => 7 PPi + 7 H+ + Bactoprenyl diphosphate  (cytosol)
   Genes: cdf:CD630_27620 or cdf:CD630_21360

10. 1-Deoxy-D-xylulose-5-phosphate isomeroreductase, EC 1.1.1.267
   2-C-methyl-D-erythritol4-phosphate + NADP <=> NADPH + H+ + 1-deoxy-D-xylulose5-phosphate  (cytosol)
   Genes: psim:KR76_10670 or cdf:CD630_21300

11. 2-C-methyl-D-erythritol 2,4-cyclodiphosphate synthase, EC 4.6.1.12
   CMP + 2-C-methyl-D-erythritol2-4-cyclodiphosphate => 2-phospho-4--cytidine5-diphospho-2-C-methyl-D-erythritol  (cytosol)
   Genes: cdf:CD630_00480

12. Cdp-Me Kinase, EC 2.7.1.148
   4--cytidine5-diphospho-2-C-methyl-D-erythritol + ATP <=> ADP + H+ + 2-phospho-4--cytidine5-diphospho-2-C-methyl-D-erythritol  (cytosol)
   Genes: cdf:CD630_35660

Genes: sth:STH903, cdf:CD630_32720, cdf:CD630_12050, cdf:CD630_21280, psim:KR76_10670, cdf:CD630_21300, mcol:MCOLE_v1c04920, sth:STH1670, tfr:BR63_04245, cdf:CD630_18180, cdf:CD630_27620, cdf:CD630_21360, cdf:CD630_00480, cdf:CD630_35660